Inorganic Ion Transport and Metabolism in an organism or community that the file does not name
Subsystem of azo_vine (PNNL-CompBio/CONCERTO), a genome-scale metabolic model of an organism or community that the file does not name. It holds 106 reactions and 93 genes.

1. Hydrogen sulfide oxidation (H2SO)
   2 O2 + Hydrogen sulfide -> 2 H+ + Sulfate  (cytosol)

2. O2 transport via diffusion (periplasm) (O2tpp)
   O2 [periplasm] <-> O2 [cytosol]

3. Sulfate transport via ABC system (periplasm) (SULabcpp), EC 3.6.3.25
   ATP [cytosol] + H2O [cytosol] + Sulfate [periplasm] -> H+ [cytosol] + ADP [cytosol] + Phosphate [cytosol] + Sulfate [cytosol]
   Genes: (Avin_01380 and Avin_01480 and Avin_51010 and Avin_01620) or Avin_01680 or Avin_01690 or Avin_02660 or Avin_29330 or Avin_51030 or Avin_51040 or Avin_49000 or Avin_01450

4. Thiosulfate transport via ABC system (periplasm) (TSULabcpp), EC 3.6.3.25
   ATP [cytosol] + H2O [cytosol] + Thiosulfate [periplasm] -> H+ [cytosol] + ADP [cytosol] + Phosphate [cytosol] + Thiosulfate [cytosol]
   Genes: (Avin_31740 and Avin_07290) or Avin_21300 or Avin_21470 or Avin_21610 or Avin_21980 or Avin_22550 or Avin_29410 or Avin_30480 or Avin_30910 or Avin_31130 or Avin_31750 or Avin_44540 or (Avin_48750 and Avin_31730 and Avin_30540) or Avin_31720 or Avin_07290 or (Avin_48750 and Avin_30540) or (Avin_31720 and Avin_31730 and Avin_31740)

5. FMNH2-dependent monooxygenase (FDMO), EC 1.14.14.5
   O2 + Isethionic acid + Reduced FMN -> H+ + Sulfite + H2O + FMN + Glycolaldehyde  (cytosol)
   Genes: Avin_30500 or Avin_43870

6. Ferroxamine transport via ABC system (periplasm) (FEOXAMabcpp)
   ATP [cytosol] + H2O [cytosol] + Generic ferrioxamine-Fe-III [periplasm] -> H+ [cytosol] + ADP [cytosol] + Phosphate [cytosol] + Generic ferrioxamine-Fe-III [cytosol]
   Genes: Avin_50340 and Avin_50350 and Avin_50330

7. Ferroxamine reductase (FEOXAMR1)
   FADH2 + 2 Generic ferrioxamine-Fe-III -> 2 H+ + 2 Fe2+ + 2 Ferroxamine minus Fe(3) + FAD  (cytosol)
   Genes: Avin_50330 or Avin_50340 or Avin_50350

8. Iron (Fe+2) transport out via proton antiport (periplasm) (FE2t3pp)
   H+ [periplasm] + Fe2+ [cytosol] -> H+ [cytosol] + Fe2+ [periplasm]
   Genes: Avin_09970

9. Iron (II) transport via ABC system (periplasm) (FE2abcpp)
   Fe2+ [periplasm] + ATP [cytosol] + H2O [cytosol] -> H+ [cytosol] + ADP [cytosol] + Phosphate [cytosol] + Fe2+ [cytosol]
   Genes: Avin_22730

10. Ferroxidase (FEROpp), EC 1.16.3.1
   4 Fe2+ + 4 H+ + O2 -> 2 H2O + 4 Fe3+  (periplasm)
   Genes: Avin_10050 or Avin_14050

11. Iron (III) transport via ABC system (periplasm to cytoplasm) (FE3abcpp), EC 3.6.3.30
   ATP [cytosol] + H2O [cytosol] + Fe3+ [periplasm] -> H+ [cytosol] + ADP [cytosol] + Phosphate [cytosol] + Fe3+ [cytosol]

12. Ferroxamine (minus Fe3) secretion (to periplasm) (FEOXAMUtpp)
   H+ [periplasm] + Ferroxamine minus Fe(3) [cytosol] -> H+ [cytosol] + Ferroxamine minus Fe(3) [periplasm]

13. Ferroxamine (minus Fe3) secretion (to extracellular) (FEOXAMUtex)
   H+ [periplasm] + Ferroxamine minus Fe(3) [periplasm] -> H+ [cytosol] + Ferroxamine minus Fe(3) [extracellular space]

14. Ferroxamine Fe3-loading reaction (spontaneous) (FEOXAMexs)
   Fe3+ + Ferroxamine minus Fe(3) -> Generic ferrioxamine-Fe-III  (extracellular space)

15. Ferroxamine reductase (FEOXAMR2)
   2 Generic ferrioxamine-Fe-III + Reduced FMN -> 2 H+ + 2 Fe2+ + FMN + 2 Ferroxamine minus Fe(3)  (cytosol)
   Genes: Avin_50330 or Avin_50340 or Avin_50350

16. Ferroxamine reductase (FEOXAMR3)
   2 Generic ferrioxamine-Fe-III + Reduced riboflavin -> 2 H+ + 2 Fe2+ + Riboflavin + 2 Ferroxamine minus Fe(3)  (cytosol)
   Genes: Avin_50330 or Avin_50340 or Avin_50350

17. Fe-enterobactin transport via ABC system (periplasm) (FEENTERabcpp), EC 3.6.3.34
   ATP [cytosol] + Fe-enterobactin [periplasm] + H2O [cytosol] -> H+ [cytosol] + ADP [cytosol] + Phosphate [cytosol] + Fe-enterobactin [cytosol]

18. Fe-enterobactin reduction (Fe(III)-unloading) (FEENTERR1)
   FADH2 + 2 Fe-enterobactin -> 2 H+ + 2 Fe2+ + 2 Enterochelin + FAD  (cytosol)

19. Enterochelin Esterase (ENTERES), EC 3.1.1
   3 H2O + Enterochelin -> 3 H+ + 3 2,3-dihydroxybenzoylserine  (cytosol)

20. Fe-enterobactin reduction (Fe(III)-unloading) (FEENTERR3)
   Reduced riboflavin + 2 Fe-enterobactin -> 2 H+ + 2 Fe2+ + Riboflavin + 2 Enterochelin  (cytosol)

21. Fe-enterobactin reduction (Fe(III)-unloading) (FEENTERR2)
   Reduced FMN + 2 Fe-enterobactin -> 2 H+ + 2 Fe2+ + FMN + 2 Enterochelin  (cytosol)

22. Enterochelin Esterase (Fe containing) (FEENTERES)
   H2O + Fe-enterobactin -> 2-3-dihydroxybenzoylserine trimer-Fe-III  (cytosol)

23. Fe(III)-(2,3-dihydroxybenzoylserine)3 reductase via NADPH (FE3DHBZS3R)
   NADPH + 2 2-3-dihydroxybenzoylserine trimer-Fe-III -> 3 H+ + 2 Fe2+ + 2 2-3-dihydroxybenzoylserine trimer + NADP+  (cytosol)
   Genes: Avin_47190

24. Fe-enterobactin reduction via nadph (FEENTERR4)
   NADPH + 2 Fe-enterobactin -> H+ + 2 Fe2+ + NADP+ + 2 Enterochelin  (cytosol)
   Genes: Avin_47190

25. Ferrichrome transport via ABC system (periplasm) (FECRMabcpp), EC 3.6.3.34
   ATP [cytosol] + Ferrichrome [periplasm] + H2O [cytosol] -> H+ [cytosol] + ADP [cytosol] + Phosphate [cytosol] + Ferrichrome [cytosol]
   Genes: Avin_50350 and Avin_50340 and Avin_50330

26. Ferrichrome reductase (FECRMR3)
   2 Ferrichrome + Reduced riboflavin -> 2 H+ + 2 Ferrichrome minus Fe(III) + 2 Fe2+ + Riboflavin  (cytosol)

27. Ferrichrome (minus Fe) secretion (to periplasm) (FECRMUtpp)
   H+ [periplasm] + Ferrichrome minus Fe(III) [cytosol] -> H+ [cytosol] + Ferrichrome minus Fe(III) [periplasm]

28. Ferrichrome (minus Fe) secretion (to extracellular) (FECRMUtex)
   H+ [periplasm] + Ferrichrome minus Fe(III) [periplasm] -> H+ [cytosol] + Ferrichrome minus Fe(III) [extracellular space]

29. Ferrichrome Fe(III)-loading reaction (spontaneous) (FECRMexs)
   Ferrichrome minus Fe(III) + Fe3+ -> Ferrichrome  (extracellular space)

30. Ferrichrome reductase (FECRMR1)
   FADH2 + 2 Ferrichrome -> 2 H+ + 2 Ferrichrome minus Fe(III) + 2 Fe2+ + FAD  (cytosol)

31. Ferrichrome reductase (FECRMR2)
   2 Ferrichrome + Reduced FMN -> 2 H+ + 2 Ferrichrome minus Fe(III) + 2 Fe2+ + FMN  (cytosol)

32. Iron transport from ferric-dicitrate via ABC system (periplasm) (FE3DCITabcpp)
   ATP [cytosol] + H2O [cytosol] + Fe(III)dicitrate [periplasm] -> H+ [cytosol] + ADP [cytosol] + Phosphate [cytosol] + Fe3+ [cytosol] + 2 Citrate [cytosol]
   Genes: Avin_47190

33. FMNH2-dependent monooxygenase (ethanesulfonate) (FDMO3)
   O2 + Reduced FMN + Ethanesulfonate -> H+ + Sulfite + H2O + FMN + Acetaldehyde  (cytosol)
   Genes: Avin_30500 or Avin_43870

34. FMNH2-dependent monooxygenase (butanesulfonate) (FDMO4), EC 1.14.14.5
   O2 + Butanesulfonate + Reduced FMN -> H+ + Butanal + Sulfite + H2O + FMN  (cytosol)
   Genes: Avin_30500 or Avin_43870

35. Enterochelin transport (secretion periplasm) (FEENTERtex)
   H+ [periplasm] + Enterochelin [periplasm] -> H+ [cytosol] + Enterochelin [extracellular space]
   Genes: Avin_16260

36. Enterobactin Fe(III) binding (spontaneous) (FEENTERexs)
   Enterochelin + Fe3+ -> Fe-enterobactin  (extracellular space)

37. FMNH2-dependent monooxygenase (sulfoacetate) (FDMO6)
   Sulfoacetate + O2 + Reduced FMN -> H+ + Glyoxylate + Sulfite + H2O + FMN  (cytosol)
   Genes: Avin_30500 or Avin_43870

38. Cyanide sulfurtransferase (periplasmic) (CYANSTpp), EC 2.8.1.1
   Hydrogen cyanide + Thiosulfate -> Thiocyanate + H+ + Sulfite  (periplasm)
   Genes: Avin_46860

39. Copper (Cu +1) ABC transporter (periplasm) (CU1abcpp), EC 3.6.3.54
   ATP [cytosol] + H2O [cytosol] + Cu+ [cytosol] -> H+ [cytosol] + ADP [cytosol] + Phosphate [cytosol] + Cu+ [periplasm]
   Genes: Avin_21010

40. Cuprous Oxidase (Cu+1) (CU1Opp), EC 1.16.3
   4 H+ + O2 + 4 Cu+ -> 4 Copper + 2 H2O  (periplasm)
   Genes: Avin_00250 or Avin_39690

41. Copper transport in via permease (no H+) (CU2tpp)
   Copper [periplasm] -> Copper [cytosol]
   Genes: Avin_47640 or Avin_04870

42. Copper (Cu+2) ABC transporter (periplasm) (CU2abcpp), EC 3.6.3, 3.6.3.4
   ATP [cytosol] + H2O [cytosol] + Copper [cytosol] -> H+ [cytosol] + Copper [periplasm] + ADP [cytosol] + Phosphate [cytosol]
   Genes: Avin_18520 or Avin_19950 or Avin_21010

43. Mercury (Hg+2) ABC transporter (periplasm) (HG2abcpp)
   Mercury charged 2 [cytosol] + ATP [cytosol] + H2O [cytosol] -> H+ [cytosol] + ADP [cytosol] + Phosphate [cytosol] + Mercury charged 2 [periplasm]
   Genes: Avin_18520 or Avin_21010

44. NO transport (diffusion) (NOtpp)
   Nitric oxide [periplasm] <-> Nitric oxide [cytosol]

45. Nitrious oxide transport (diffusion) (N2Otpp)
   Nitrous oxide [periplasm] <-> Nitrous oxide [cytosol]

46. FMNH2-dependent monooxygenase (methanesulfonate) (FDMO2), EC 1.14.14.34, 1.14.14.5, 1.14.14.
   O2 + Reduced FMN + Methanesulfonate -> H+ + Formaldehyde + Sulfite + H2O + FMN  (cytosol)
   Genes: Avin_30500 or Avin_43870

47. Aerobactin reductase (ARBTNR1)
   FADH2 + 2 Aerobactin -> 2 H+ + 2 Fe2+ + FAD + 2 Aerobactin minus Fe3  (cytosol)

48. Aerobactin secretion (to periplasm) (ARBTNtpp)
   H+ [periplasm] + Aerobactin minus Fe3 [cytosol] -> H+ [cytosol] + Aerobactin minus Fe3 [periplasm]

49. Aerobactin reductase (ARBTNR2)
   Reduced FMN + 2 Aerobactin -> 2 H+ + 2 Fe2+ + FMN + 2 Aerobactin minus Fe3  (cytosol)

50. Aerobactin reductase (ARBTNR3)
   Reduced riboflavin + 2 Aerobactin -> 2 H+ + 2 Fe2+ + Riboflavin + 2 Aerobactin minus Fe3  (cytosol)

51. Aerobactin Fe-loading reaction (spontaneous) (ARBTNexs)
   Aerobactin minus Fe3 + Fe3+ -> Aerobactin  (extracellular space)

52. Silver transport out via proton antiport (AGt3)
   H+ [extracellular space] + Silver [cytosol] -> H+ [cytosol] + Silver [extracellular space]
   Genes: (Avin_08520 and Avin_08530 and Avin_08540) or (Avin_18540 and Avin_18560 and Avin_18570)

53. Cadmium (Cd+2) transport out via proton antiport (periplasm) (CD2t3pp)
   Cadmium [cytosol] + H+ [periplasm] -> H+ [cytosol] + Cadmium [periplasm]
   Genes: Avin_08520

54. Coprogen(Fe(III)) reductase (CPGNR1)
   FADH2 + 2 Coprogen -> 2 H+ + 2 Fe2+ + 2 Coprogen unloaded (no Fe(III)) + FAD  (cytosol)

55. Coprogen unloaded secretion (CPGNUtpp)
   H+ [periplasm] + Coprogen unloaded (no Fe(III)) [cytosol] -> H+ [cytosol] + Coprogen unloaded (no Fe(III)) [periplasm]

56. Coprogen unloaded secretion (extracellular) (CPGNUtex)
   H+ [periplasm] + Coprogen unloaded (no Fe(III)) [periplasm] -> Coprogen unloaded (no Fe(III)) [extracellular space] + H+ [cytosol]

57. Coprogen Fe-loading reaction (spontaneaous) (CPGNexs)
   Coprogen unloaded (no Fe(III)) + Fe3+ -> Coprogen  (extracellular space)

58. Coprogen(Fe(III)) reductase (CPGNR2)
   2 Coprogen + Reduced FMN -> 2 H+ + 2 Fe2+ + 2 Coprogen unloaded (no Fe(III)) + FMN  (cytosol)

59. Coprogen(Fe(III)) reductase (CPGNR3)
   2 Coprogen + Reduced riboflavin -> 2 H+ + 2 Fe2+ + 2 Coprogen unloaded (no Fe(III)) + Riboflavin  (cytosol)

60. Tungstate transport via ABC system (periplasm) (TUNGSabcpp), EC 3.6.3.55
   ATP [cytosol] + Tungstate [periplasm] + H2O [cytosol] -> H+ [cytosol] + ADP [cytosol] + Phosphate [cytosol] + Tungstate [cytosol]
   Genes: (Avin_50660 and Avin_01280) or (Avin_50650 and Avin_50670)

61. Molybdate transport via ABC system (periplasm) (MOBDabcpp), EC 3.6.3.29
   ATP [cytosol] + Molybdate [periplasm] + H2O [cytosol] -> H+ [cytosol] + ADP [cytosol] + Phosphate [cytosol] + Molybdate [cytosol]
   Genes: (Avin_50660 and Avin_01280) or (Avin_50650 and Avin_50670)

62. Sodium proton antiporter (H:NA is 1.5) (periplasm) (NAt3_1p5pp)
   3 H+ [periplasm] + 2 Sodium [cytosol] -> 3 H+ [cytosol] + 2 Sodium [periplasm]
   Genes: Avin_10430 or Avin_31800

63. Sodium proton antiporter (H:NA is 2) (periplasm) (NAt3_2pp)
   2 H+ [periplasm] + Sodium [cytosol] -> 2 H+ [cytosol] + Sodium [periplasm]
   Genes: Avin_10430

64. Ammonia reversible transport (periplasm) (NH4tpp)
   Ammonium [periplasm] <-> Ammonium [cytosol]
   Genes: Avin_47780

65. Phosphate transport via ABC system (uptake, periplasm) (PIuabcpp), EC 3.6.3.27
   ATP [cytosol] + H2O [cytosol] + Phosphate [periplasm] -> H+ [cytosol] + ADP [cytosol] + 2 Phosphate [cytosol]
   Genes: Avin_48570 and Avin_48580 and Avin_05090 and Avin_48600

66. Magnesium (Mg+2) ABC transporter (ubtake, periplasm) (MG2uabcpp), EC 3.6.3.2
   ATP [cytosol] + Magnesium [periplasm] + H2O [cytosol] -> H+ [cytosol] + Magnesium [cytosol] + ADP [cytosol] + Phosphate [cytosol]
   Genes: Avin_02480

67. Cadmium (Cd+2) ABC transporter (periplasm) (CD2abcpp), EC 3.6.3.3, 3.6.3.46
   Cadmium [cytosol] + ATP [cytosol] + H2O [cytosol] -> H+ [cytosol] + ADP [cytosol] + Cadmium [periplasm] + Phosphate [cytosol]
   Genes: Avin_18520 or Avin_19950 or Avin_21010

68. Ferric-dicitrate transport via ABC system (periplasm) (FE3HOXabcpp)
   ATP [cytosol] + H2O [cytosol] + Fe(III)hydroxamate [periplasm] -> H+ [cytosol] + ADP [cytosol] + Phosphate [cytosol] + Fe(III)hydroxamate [cytosol]
   Genes: Avin_50350 and Avin_50340 and Avin_50330

69. Fe(III)hydroxamate reductase (FE3HOXR2)
   Reduced FMN + 2 Fe(III)hydroxamate -> 2 H+ + 2 Fe(III)hydoxamate, unloaded + 2 Fe2+ + FMN  (cytosol)

70. Fe(III)hydroxamate unloaded secretion (FE3HOXUtex)
   H+ [periplasm] + Fe(III)hydoxamate, unloaded [cytosol] -> H+ [cytosol] + Fe(III)hydoxamate, unloaded [periplasm]

71. Fe(III)hydroxamate unloaded secretion (extracellular) (FE3HOXUtpp)
   H+ [periplasm] + Fe(III)hydoxamate, unloaded [periplasm] -> H+ [cytosol] + Fe(III)hydoxamate, unloaded [extracellular space]

72. Fe(III) hydroxamate Fe-loading reaction (spontaneaous) (FE3HOXexs)
   Fe3+ + Fe(III)hydoxamate, unloaded -> Fe(III)hydroxamate  (extracellular space)

73. Fe(III)hydroxamate reductase (FE3HOXR3)
   2 Fe(III)hydroxamate + Reduced riboflavin -> 2 H+ + 2 Fe(III)hydoxamate, unloaded + 2 Fe2+ + Riboflavin  (cytosol)

74. Fe(III)hydroxamate reductase (FE3HOXR1)
   FADH2 + 2 Fe(III)hydroxamate -> 2 H+ + 2 Fe(III)hydoxamate, unloaded + 2 Fe2+ + FAD  (cytosol)

75. SO2 transport via diffusion (periplasm) (SO2tpp)
   Sulfur dioxide [periplasm] <-> Sulfur dioxide [cytosol]

76. Mercury (Hg+2) transport out via proton antiport (periplasm) (HG2t3pp)
   H+ [periplasm] + Mercury charged 2 [cytosol] -> H+ [cytosol] + Mercury charged 2 [periplasm]
   Genes: Avin_09970

77. Sulfate transport in via proton symport (periplasm to cytoplasm) (SO4t2pp)
   H+ [periplasm] + Sulfate [periplasm] -> H+ [cytosol] + Sulfate [cytosol]
   Genes: Avin_10220

78. Calcium / sodium antiporter (1:1) (CAt6pp)
   Sodium [periplasm] + Calcium [cytosol] <-> Calcium [periplasm] + Sodium [cytosol]
   Genes: Avin_12590

79. Calcium (Ca+2) transport out via proton antiport (periplasm) (CA2t3pp)
   H+ [periplasm] + Calcium [cytosol] -> H+ [cytosol] + Calcium [periplasm]
   Genes: Avin_12590

80. Magnesium (+2) transport in via diffusion (MG2tpp)
   Magnesium [periplasm] -> Magnesium [cytosol]
   Genes: Avin_47640 or Avin_09040 or Avin_04870 or Avin_34420

81. Manganese (Mn+2) transport out via proton antiport (periplasm) (MN2t3pp)
   Manganese [cytosol] + H+ [periplasm] -> H+ [cytosol] + Manganese [periplasm]
   Genes: Avin_09970

82. Chloride transport out via proton antiport (2:1) (periplasm) (CLt3_2pp)
   H+ [cytosol] + 2 Chloride [periplasm] -> H+ [periplasm] + 2 Chloride [cytosol]

83. Selenatenate transport via ABC system (periplasm) (SELabcpp)
   ATP [cytosol] + Selenate [periplasm] + H2O [cytosol] -> H+ [cytosol] + ADP [cytosol] + Phosphate [cytosol] + Selenate [cytosol]
   Genes: (Avin_31740 and Avin_07290) or Avin_21300 or Avin_21470 or Avin_21610 or Avin_21980 or Avin_22550 or Avin_29410 or Avin_30480 or Avin_30910 or Avin_31130 or Avin_31750 or Avin_44540 or (Avin_48750 and Avin_30540) or (Avin_31720 and Avin_31730)

84. Selenate reductase (SELR)
   Menaquinol 8 + Selenate -> Selenite + H2O + Menaquinone 8  (cytosol)

85. Selenate glutathione reductase (SELGTHR)
   2 H+ + 4 Reduced glutathione + Selenite -> Selenodiglutathione + 3 H2O + Oxidized glutathione  (cytosol)

86. Selenate glutathione reductase II (SELGTHR2)
   H+ + Selenodiglutathione + NADPH -> Reduced glutathione + NADP+ + Glutathiolselenolate  (cytosol)

87. Selenate glutathione reductase III (SELGTHR3)
   Glutathiolselenolate + NADPH -> Reduced glutathione + NADP+ + Selenide  (cytosol)

88. Arsenate reductase (ASR), EC 1.20.4.1
   2 Reduced glutathione + Arsenate -> Arsenite + H2O + Oxidized glutathione  (cytosol)
   Genes: Avin_36820

89. 23dhbsz3 Fe III transport via ABC system periplasm (DHBSZ3FEabcpp)
   ATP [cytosol] + H2O [cytosol] + 2-3-dihydroxybenzoylserine trimer-Fe-III [periplasm] -> H+ [cytosol] + ADP [cytosol] + Phosphate [cytosol] + 2-3-dihydroxybenzoylserine trimer-Fe-III [cytosol]
   Genes: Avin_21210

90. Dicitrate Fe(III) binding (spontaneous) (FE3DCITexs)
   2 Citrate + Fe3+ -> Fe(III)dicitrate  (extracellular space)

91. Phosphate reversible transport via symport (periplasm) (PIt2rpp)
   H+ [periplasm] + Phosphate [periplasm] -> H+ [cytosol] + Phosphate [cytosol]
   Genes: Avin_04880 or Avin_10600 or Avin_01780 or Avin_03420

92. Chloride ion transport in via diffusion (periplasm) (CLtipp)
   Chloride [periplasm] -> Chloride [cytosol]
   Genes: Avin_22810 or Avin_28190

93. Selenite ABC transporter (periplasm) (SLNTabcpp)
   Selenite [periplasm] + ATP [cytosol] + H2O [cytosol] -> H+ [cytosol] + ADP [cytosol] + Phosphate [cytosol] + Selenite [cytosol]
   Genes: (Avin_31740 and Avin_07290) or Avin_21300 or Avin_21470 or Avin_21610 or Avin_21980 or Avin_22550 or Avin_29410 or Avin_30480 or Avin_30910 or Avin_31130 or Avin_31750 or Avin_44540 or (Avin_48750 and Avin_30540) or (Avin_31720 and Avin_31730)

94. Ferric-dicitrate reductase via nadph (FE3DCITR5)
   2 Fe(III)dicitrate + NADPH -> H+ + 2 Fe2+ + NADP+ + 4 Citrate  (cytosol)
   Genes: Avin_47190

95. Aminoalkylphosphonate N-acetyltransferase (AMPNTAT)
   Acetyl-CoA + Aminomethylphosphonate -> 2-N-acetamidomethylphosphonate + CoA  (cytosol)
   Genes: Avin_09370

96. Zinc (Zn+2) transport via ABC system (periplasm) (ZNabcpp), EC 3.6.3.5
   Zinc [periplasm] + ATP [cytosol] + H2O [cytosol] -> H+ [cytosol] + ADP [cytosol] + Phosphate [cytosol] + Zinc [cytosol]
   Genes: (Avin_00860 and Avin_00850 and Avin_00830) or Avin_18520 or Avin_21010

97. Zinc (Zn+2) transport out via proton antiport (periplasm) (ZN2t3pp)
   H+ [periplasm] + Zinc [cytosol] -> H+ [cytosol] + Zinc [periplasm]
   Genes: Avin_18520 or Avin_21010 or (Avin_00830 and Avin_00840 and Avin_00850 and Avin_00860)

98. Potassium ABC transporter (periplasm) (Kabcpp), EC 3.6.3.10, 3.6.3.12
   ATP [cytosol] + H2O [cytosol] + Potassium [periplasm] -> H+ [cytosol] + ADP [cytosol] + Phosphate [cytosol] + Potassium [cytosol]

99. Potassium transport out via proton antiport (periplasm) (Kt3pp)
   H+ [periplasm] + Potassium [cytosol] -> H+ [cytosol] + Potassium [periplasm]
   Genes: Avin_10490

100. Nitrite transport in via proton symport, reversible (periplasm) (NO2t2rpp)
   H+ [periplasm] + Nitrite [periplasm] <-> H+ [cytosol] + Nitrite [cytosol]
   Genes: Avin_23390

101. Nitrate transport in via nitrite antiport (periplasm) (NO3t7pp)
   Nitrate [periplasm] + Nitrite [cytosol] -> Nitrite [periplasm] + Nitrate [cytosol]
   Genes: Avin_23390

102. Cobalt (Co+2) ABC transporter (periplasm) (COBALT2abcpp)
   ATP [cytosol] + Co2+ [cytosol] + H2O [cytosol] -> H+ [cytosol] + ADP [cytosol] + Phosphate [cytosol] + Co2+ [periplasm]
   Genes: Avin_18520 or Avin_19950 or Avin_21010

103. Cobalt transport in via permease (no H+) (COBALT2tpp)
   Co2+ [periplasm] -> Co2+ [cytosol]
   Genes: Avin_47640 or Avin_04870

104. Cobalt (Co+2) transport out via proton antiport (periplasm) (COBALT2t3pp)
   H+ [periplasm] + Co2+ [cytosol] -> H+ [cytosol] + Co2+ [periplasm]
   Genes: Avin_08520 or Avin_47640 or Avin_34420

105. Nickle (Ni+2) ABC transporter (periplasm) (NI2abcpp), EC 3.6.3.24
   Nickel [cytosol] + ATP [cytosol] + H2O [cytosol] -> H+ [cytosol] + ADP [cytosol] + Phosphate [cytosol] + Nickel [periplasm]
   Genes: Avin_18520 or Avin_21010 or Avin_18700 or Avin_24410 or Avin_29680 or Avin_18700 or Avin_24410 or Avin_18680 or Avin_29660 or Avin_18690 or Avin_22930 or Avin_44920

106. Nickel (+2) transport in via permease (no H+) (NI2tpp)
   Nickel [periplasm] -> Nickel [cytosol]
   Genes: Avin_47640 or Avin_34420 or Avin_18520 or Avin_21010

Genes: Avin_01380, Avin_01480, Avin_51010, Avin_01620, Avin_01680, Avin_01690, Avin_02660, Avin_29330, Avin_51030, Avin_51040, Avin_49000, Avin_01450, Avin_31740, Avin_07290, Avin_21300, Avin_21470, Avin_21610, Avin_21980, Avin_22550, Avin_29410, Avin_30480, Avin_30910, Avin_31130, Avin_31750, Avin_44540, Avin_48750, Avin_31730, Avin_30540, Avin_31720, Avin_30500, Avin_43870, Avin_50340, Avin_50350, Avin_50330, Avin_47190, Avin_22730, Avin_16260, Avin_46860, Avin_21010, Avin_18520, Avin_10050, Avin_14050, Avin_08520, Avin_08530, Avin_08540, Avin_18540, Avin_18560, Avin_18570, Avin_00860, Avin_00850, Avin_00830, Avin_50660, Avin_01280, Avin_50650, Avin_50670, Avin_10430, Avin_31800, Avin_47780, Avin_23390, Avin_48570, Avin_48580, Avin_05090, Avin_48600, Avin_19950, Avin_18700, Avin_24410, Avin_29680, Avin_18680, Avin_29660, Avin_18690, Avin_22930, Avin_44920, Avin_02480, Avin_36820, Avin_10490, Avin_00840, Avin_09970, Avin_10220, Avin_00250, Avin_39690, Avin_47640, Avin_04870, Avin_34420, Avin_12590, Avin_09040, Avin_21210, Avin_04880, Avin_10600, Avin_01780, Avin_03420, Avin_22810, Avin_28190, Avin_09370